AGORA 1.03 Listeria monocytogenes SLCC 2540: Urea cycle
Organism: Listeria monocytogenes SLCC 2540
7 reactions and 4 genes.

1. N-acetylglutamate synthase (ACGS), EC 2.3.1.1
   Acetyl-CoA + L-glutamate(1-) -> N-acetyl-L-glutamate(2-) + CoA + H+  (cytosol)
   Genes: 879089.6.peg.1671

2. Acetylornithine deacetylase, reversible (ACODAr)
   N(2)-acetyl-L-ornithine + H2O <-> acetate + Ornithine  (cytosol)
   Genes: 879089.6.peg.277

3. ornithine carbamoyltransferase (OCBT), EC 2.1.3.3
   Carbamoyl phosphate + Ornithine <-> L-citrulline + H+ + phosphate  (cytosol)
   Genes: 879089.6.peg.1668

4. Ornithine Decarboxylase (ORNDC), EC 4.1.1.17
   H+ + Ornithine -> CO2 + Putrescine  (cytosol)

5. Spermidine Synthase (SPMS), EC 2.5.1.16
   S-Adenosylmethioninamine + Putrescine -> 5-Methylthioadenosine + H+ + Spermidine  (cytosol)

6. N-acetyl-g-glutamyl-phosphate reductase (AGPR), EC 1.2.1.38
   2-acetamido-5-oxopentanoate + NADP+ + phosphate <-> N-acetyl-L-gamma-glutamyl phosphate(3-) + H+ + NADPH  (cytosol)
   Genes: 879089.6.peg.1672

7. L-Glutamate 5-Semialdehyde Dehydratase (Spontaneous) (G5SADs)
   L-Glutamate 5-semialdehyde -> 1-Pyrroline-5-carboxylate + H2O + H+  (cytosol)

Genes: 879089.6.peg.1671, 879089.6.peg.277, 879089.6.peg.1672, 879089.6.peg.1668